AGORA 1.03 Megamonas hypermegale ART12/1: genome-scale metabolic model of Megamonas hypermegale ART12/1
AGORA reconstructs the metabolism of human gut microbes semi-automatically (Magnusdottir et al. 2017, PMID 27893703).

The model has 1113 reactions, 1005 metabolites and 902 genes. Metabolites by compartment: cytosol 872, extracellular space 133.

Subsystems (reactions, genes):
- Exchange/demand reaction: 146, 146
- Transport, extracellular: 143, 140
- Fatty acid synthesis: 100, 8
- Glycerophospholipid metabolism: 88, 19
- Nucleotide interconversion: 52, 33
- Vitamin B12 metabolism: 32, 25
- Glycolysis/gluconeogenesis: 30, 36
- Cell wall biosynthesis: 28, 20
- Pentose phosphate pathway: 23, 35
- Valine, leucine, and isoleucine metabolism: 22, 10
- Peptide metabolism: 18, 6
- Starch and sucrose metabolism: 18, 17
- Glycine, serine, alanine, and threonine metabolism: 18, 31
- NAD metabolism: 17, 12
- Biotin metabolism: 16, 10
- Pyruvate metabolism: 16, 35
- Citric acid cycle: 16, 19
- Folate metabolism: 15, 10
- Pyrimidine synthesis: 15, 22
- Arginine and proline metabolism: 14, 21
- Aminosugar metabolism: 14, 17
- Lipopolysaccharide biosynthesis: 14, 21
- Terpenoid backbone biosynthesis: 13, 11
- Methionine and cysteine metabolism: 12, 14
- Purine catabolism: 11, 5
- Purine synthesis: 11, 16
- Vitamin B2 metabolism: 11, 10
- Histidine metabolism: 11, 17
- Reactions with no subsystem: 11, 18
- Phenylalanine metabolism: 11, 17
- Tryptophan metabolism: 10, 10
- CoA synthesis: 10, 12
- Pyrimidine catabolism: 10, 7
- Fructose and mannose metabolism: 10, 16
- Fatty acid oxidation: 9, 6
- Plant polysaccharide degradation: 9, 9
- Lysine metabolism: 8, 8
- Vitamin B6 metabolism: 8, 8
- Pentose and glucuronate interconversions: 8, 13
- Alanine and aspartate metabolism: 8, 14
- Urea cycle: 7, 7
- Thiamine metabolism: 7, 14
- Galactose metabolism: 7, 12
- Glutamate metabolism: 6, 8
- Inositol phosphate metabolism: 5, 7
- Heme synthesis: 5, 7
- Glyoxylate and dicarboxylate metabolism: 5, 7
- Propanoate metabolism: 5, 15
- Cholesterol metabolism: 3, 3
- Nucleotide salvage pathway: 3, 3
- Ubiquinone and other terpenoid-quinone biosynthesis: 3, 6
- Tyrosine metabolism: 3, 2
- tRNA Charging: 2, 4
- Unassigned: 2, 3
- Tropane, piperidine and pyridine alkaloid biosynthesis: 1, 0
- Glutathione metabolism: 1, 6
- beta-Alanine metabolism: 1, 1
- Nitrogen metabolism: 1, 0
- Benzoate degradation: 1, 2
- Tetrahydrobiopterin metabolism: 1, 2
- Miscellaneous: 1, 1
- Oxidative phosphorylation: 1, 3
- Lipoate metabolism: 1, 1
- Others: 1, 0
- Selenoamino acid metabolism: 1, 1
- Nucleotide sugar metabolism: 1, 1
- ROS detoxification: 1, 1
- Sulfur metabolism: 1, 1

Biomass reaction biomass525: 0.0078094 acyl carrier protein + 0.092476 Peptidoglycan polymer (n subunits) + 0.50006 L-alanine + 0.0078094 S-Adenosyl-L-methionine + 0.28827 L-argininium(1+) + 0.23468 L-asparagine + 0.23468 L-aspartate(1-) + 40.1701 ATP + 0.0078094 calcium(2+) + 0.0078094 Chloride + 0.0078094 Coenzyme A + 0.0078094 Co2+ + 0.12988 CTP + 0.0078094 Cu2+ + 0.08898 L-cysteine + 0.011747 dATP + 0.011747 dCTP + 0.011747 dGTP + DNA replication + 0.011747 dTTP + 0.0078094 Flavin adenine dinucleotide oxidized + 0.0078094 Fe2+ + 0.0078094 Fe3+ + 0.25601 L-glutamine + 0.25601 L-glutamate(1-) + 0.5958 Glycine + 0.2091 GTP + 34.7965 Water + 0.092623 L-histidine + 0.28255 L-isoleucine + 0.0078094 potassium + 0.43866 L-leucine + 0.33355 L-lysinium(1+) + 0.14934 L-methionine + 0.0078094 magnesium + 0.0078094 Mn2+ + 0.0078094 Nicotinamide adenine dinucleotide + 0.0078094 Nicotinamide adenine dinucleotide phosphate + 0.18056 L-phenylalanine + 0.21543 L-proline + Protein biosynthesis + 0.0078094 Pyridoxal 5-phosphate + 0.0078094 Riboflavin + RNA transcription + 0.2097 L-serine + 0.0078094 sulfate + 0.24665 L-threonine + 0.055157 L-tryptophan + 0.13425 L-tyrosine + 0.092476 Undecaprenyl diphosphate + 0.14027 UTP + 0.4116 L-valine + 0.0078094 Zinc => 0.092476 Peptidoglycan polymer (n-1 subunits) + 40 ADP + 0.0078094 apoprotein + Produced biomass + 40 proton + 39.9922 hydrogenphosphate + 0.6024 Diphosphate